One subsystem of EMBL GEMs Lactobacillus iners DSM 13335, a genome-scale metabolic model of Lactobacillus iners DSM 13335: 3 reactions.
The model file names no subsystems; reactions are grouped by the subsystem or pathway that their identifiers have in BiGG, VMH, KEGG or MetaCyc, so a group may be only a fragment of its pathway.

reaction | equation | compartment | EC | gene rule | PMID
Murein lytic transglycosylase (murein4p3p) (periplasm) | Two linked disacharide tetrapeptide and tripeptide murein units (uncrosslinked, middle of chain) → N-Acetyl-D-glucosamine(anhydrous)N-Acetylmuramyl-tripeptide + N-Acetyl-D-glucosamine(anhydrous)N-Acetylmuramyl-tetrapeptide | periplasm | - | - | -
N-Acetyl-D-glucosamine(anhydrous)N-Acetylmuramyl-tripeptide amidase (periplasm) | N-Acetyl-D-glucosamine(anhydrous)N-Acetylmuramyl-tripeptide + H2O → L-alanine-D-glutamate-meso-2,6-diaminoheptanedioate + N-Acetyl-D-glucosamine(anhydrous)N-Acetylmuramic acid | periplasm | - | - | -
N-Acetyl-D-glucosamine(anhydrous)N-Acetylmuramyl-tetrapeptide amidase (periplasm) | N-Acetyl-D-glucosamine(anhydrous)N-Acetylmuramyl-tetrapeptide + H2O → L-alanine-D-glutamate-meso-2,6-diaminoheptanedioate-D-alanine + N-Acetyl-D-glucosamine(anhydrous)N-Acetylmuramic acid | periplasm | - | - | -

Subsystem: Murein Recycling